Enterobacter-Hormaechei (paromita98/RECONSTRUCTION-OF-GENOME-SCALE-METABOLIC-MODEL): nitric oxide biosynthesis II (mammals)
Organism: Enterobacter hormaechei
6 reactions and 3 genes.

1. N-(omega)-Hydroxyarginine,NADPH:oxygen oxidoreductase (rxn00082_c0), EC 1.14.13.39
   2 O2 + NADPH + 2 N-(omega)-Hydroxyarginine -> 2 H2O + H+ + NADP + 2 Citrulline + 2 NO  (cytosol)
   Genes: NZ_CP035385_1_1241526_1242134

2. L-Citrulline:L-aspartate ligase (AMP-forming) (rxn01434_c0), EC 6.3.4.5
   ATP + Citrulline + L-Aspartate -> PPi + 2 H+ + AMP + L-Argininosuccinate  (cytosol)
   Genes: NZ_CP035385_1_4226988_4228319

3. 2-(Nomega-L-arginino)succinate arginine-lyase (fumarate-forming) (rxn00802_c0), EC 4.3.2.1
   L-Argininosuccinate <-> Fumarate + L-Arginine  (cytosol)
   Genes: NZ_CP035385_1_4694773_4693406

4. L-Arginine,NADPH:oxygen oxidoreductase (nitric-oxide-forming) (rxn00399_c0), EC 1.14.13.39
   3 O2 + NADPH + 2 L-Arginine -> 2 H2O + H+ + NADP + 2 Citrulline + 2 NO  (cytosol)
   Genes: NZ_CP035385_1_1241526_1242134

5. L-Arginine,NADPH:oxygen oxidoreductase (N-(omega)-hydroxyarginine-forming) (rxn00400_c0), EC 1.14.13.39
   H+ + O2 + NADPH + L-Arginine -> H2O + NADP + N-(omega)-Hydroxyarginine  (cytosol)
   Genes: NZ_CP035385_1_1241526_1242134

6. L-Arginine,NADPH:oxygen oxidoreductase (nitric-oxide-forming) (rxn14058_c0), EC 1.14.13.39
   H+ + 4 O2 + 3 NADPH + 2 L-Arginine -> 4 H2O + 3 NADP + 2 Citrulline + 2 NO  (cytosol)
   Genes: NZ_CP035385_1_1241526_1242134